One subsystem of Path2Models BMID000000140796, a genome-scale metabolic model of Synechococcus sp. (strain JA-3-3Ab): 22 reactions and 20 genes.
The model assigns no subsystems; reactions are grouped by the KEGG pathway of their KEGG reaction, so a group may be only a fragment of its pathway. Arrows are two-way because the pipeline did not curate directions.

1. 7,8-dihydropteroate:L-glutamate ligase (ADP-forming), EC 6.3.2.12, 6.3.2.17
   H(+) + dihydrofolate(2-) + ADP + phosphate <=> ATP + L-glutamate + 7,8-dihydropteroate  (intracellular)
   Genes: CYA_1353 or MetaCyc_GHFX_1345_MONOMER
   KEGG R02237

2. 2-amino-4-hydroxy-6-hydroxymethyl-7,8-dihydropteridine-diphosphate:4-aminobenzoate 2-amino-4-hydroxydihydropteridine-6-methenyltransferase, EC 2.5.1.15
   2-Amino-4-hydroxy-6-hydroxymethyl-7,8-dihydropteridine diphosphate + 4-aminobenzoate <=> diphosphate(3-) + 7,8-dihydropteroate  (intracellular)
   Genes: CYA_0022 or MetaCyc_GHFX_22_MONOMER
   KEGG R03067

3. 2-amino-4-hydroxy-6-hydroxymethyl-7,8-dihydropteridine:4-aminobenzoate 2-amino-4-hydroxydihydropteridine-6-methenyltransferase, EC 2.5.1.15
   H2O + 7,8-dihydropteroate <=> 4-aminobenzoate + 2-amino-6-(hydroxymethyl)-7,8-dihydropteridin-4-ol  (intracellular)
   Genes: CYA_0022
   KEGG R03066

4. ATP:2-amino-4-hydroxy-6-hydroxymethyl-7,8-dihydropteridine 6'-pyrophosphotransferase, EC 2.7.6.3
   H(+) + 2-Amino-4-hydroxy-6-hydroxymethyl-7,8-dihydropteridine diphosphate + AMP <=> ATP + 2-amino-6-(hydroxymethyl)-7,8-dihydropteridin-4-ol  (intracellular)
   Genes: CYA_0019 or MetaCyc_GHFX_20_MONOMER
   KEGG R03503

5. 2-amino-4-hydroxy-6-(D-erythro-1,2,3-trihydroxypropyl)-7,8-dihydropteridine glycolaldehyde-lyase, EC 4.1.2.25
   7,8-dihydroneopterin <=> glycolaldehyde + 2-amino-6-(hydroxymethyl)-7,8-dihydropteridin-4-ol  (intracellular)
   Genes: CYA_0021 or MetaCyc_GHFX_21_MONOMER
   KEGG R03504

6. 4-amino-4-deoxychorismate pyruvate-lyase, EC 4.1.3.38
   H(+) + pyruvate + 4-aminobenzoate <=> 4-amino-4-deoxychorismate(1-)  (intracellular)
   KEGG R05553

7. chorismate:L-glutamine aminotransferase, EC 2.6.1.85
   chorismate(2-) + L-glutamine zwitterion <=> 4-amino-4-deoxychorismate(1-) + L-glutamate  (intracellular)
   Genes: MetaCyc_GHFX_953_MONOMER
   KEGG R01716

8. Tetrahydrofolyl-[Glu](n):L-glutamate gamma-ligase (ADP-forming), EC 6.3.2.17
   Tetrahydrofolyl-[Glu](n) + ATP + L-glutamate <=> Tetrahydrofolyl-[Glu](n) + ADP + phosphate  (intracellular)
   Genes: CYA_1353
   KEGG R04241

9. Tetrahydrofolate:L-glutamate gamma-ligase (ADP-forming), EC 6.3.2.17
   ATP + (6S)-5,6,7,8-tetrahydrofolate + L-glutamate <=> a tetrahydrofolate-glutamate + ADP + phosphate  (intracellular)
   Genes: CYA_1353
   KEGG R00942

10. GTP 8,9-lyase (cyclic pyranopterin monophosphate-forming), EC 4.1.99.18
   H2O + GTP <=> diphosphate(3-) + cyclic pyranopterin monophosphate hydrate  (intracellular)
   Genes: CYA_0171 or CYA_0172
   KEGG R09394

11. R09395
   cyclic pyranopterin monophosphate hydrate + 2 a sulfur acceptor <=> Molybdopterin  (intracellular)
   Genes: CYA_0169 or CYA_0170 or CYA_0300
   KEGG R09395

12. R04638, EC 3.6.1.-, 3.6.1.n4
   H2O + 7,8-dihydroneopterin 3'-triphosphate(4-) <=> H(+) + diphosphate(3-) + 7,8-dihydroneopterin 3'-phosphate(2-)  (intracellular)
   KEGG R04638

13. R04621, EC 3.6.1.-
   phosphate + 7,8-dihydroneopterin <=> 7,8-dihydroneopterin 3'-phosphate(2-) + H2O  (intracellular)
   KEGG R04621

14. GTP 8,9-hydrolase, EC 3.5.4.16
   H(+) + H2O + GTP <=> Formamidopyrimidine nucleoside triphosphate  (intracellular)
   Genes: CYA_2792
   KEGG R00428

15. formamidopyrimidine nucleoside triphosphate amidohydrolase, EC 3.5.4.16
   H2O + Formamidopyrimidine nucleoside triphosphate <=> 2 H(+) + formate + triaminopyrimidine triphosphate  (intracellular)
   Genes: CYA_2792
   KEGG R05046

16. 2,5-Diaminopyrimidine nucleoside triphosphate mutase, EC 3.5.4.16
   H(+) + triaminopyrimidine triphosphate <=> 2,5-Diamino-6-(5'-triphosphoryl-3',4'-trihydroxy-2'-oxopentyl)- amino-4-oxopyrimidine  (intracellular)
   Genes: CYA_2792
   KEGG R05048

17. 2-Amino-4-hydroxy-6-(erythro-1,2,3-trihydroxypropyl) dihydropteridine triphosphate hydrolase, EC 3.5.4.16
   H(+) + H2O + 7,8-dihydroneopterin 3'-triphosphate(4-) <=> 2,5-Diamino-6-(5'-triphosphoryl-3',4'-trihydroxy-2'-oxopentyl)- amino-4-oxopyrimidine  (intracellular)
   Genes: CYA_2792
   KEGG R04639

18. 7-aminomethyl-7-carbaguanine:NADP+ oxidoreductase, EC 1.7.1.13
   3 H(+) + 7-cyano-7-deazaguanine + 2 NADPH <=> 7-ammoniomethyl-7-deazaguanine + 2 NADP(+)  (intracellular)
   KEGG R07605

19. 5,6,7,8-tetrahydrofolate:NADP+ oxidoreductase, EC 1.5.1.3
   H(+) + dihydrofolate(2-) + NADPH <=> NADP(+) + (6S)-5,6,7,8-tetrahydrofolate  (intracellular)
   Genes: MetaCyc_GHFX_2475_MONOMER
   KEGG R00939

20. 2-Amino-4-hydroxy-6-(erythro-1,2,3-trihydroxypropyl) dihydropteridine triphosphate phosphohydrolase (alkaline optimum), EC 3.1.3.1
   3 H2O + 7,8-dihydroneopterin 3'-triphosphate(4-) <=> 2 H(+) + 3 phosphate + 7,8-dihydroneopterin  (intracellular)
   Genes: CYA_0781 or CYA_2506
   KEGG R04620

21. 2-amino-4-hydroxy-6-(erythro-1,2,3-trihydroxypropyl) dihydropteridine triphosphate lyase, EC 4.2.3.12
   H(+) + triphosphate(4-) + 6-pyruvoyl-5,6,7,8-tetrahydropterin <=> H(+) + 7,8-dihydroneopterin 3'-triphosphate(4-)  (intracellular)
   Genes: CYA_1099 or MetaCyc_GHFX_1093_MONOMER
   KEGG R04286

22. 7,8-dihydroneopterin 3'-triphosphate acetaldehyde-lyase (6-carboxy-5,6,7,8-tetrahydropterin and triphosphate-forming), EC 4.1.2.50
   H(+) + H2O + 7,8-dihydroneopterin 3'-triphosphate(4-) <=> 2 H(+) + 6-carboxy-5,6,7,8-tetrahydropterin + triphosphate(4-) + acetaldehyde  (intracellular)
   Genes: CYA_1099
   KEGG R09959

Genes: CYA_1353, MetaCyc_GHFX_1345_MONOMER, CYA_0022, MetaCyc_GHFX_22_MONOMER, CYA_0019, MetaCyc_GHFX_20_MONOMER, CYA_0021, MetaCyc_GHFX_21_MONOMER, CYA_2792, CYA_0781, CYA_2506, CYA_1099, MetaCyc_GHFX_1093_MONOMER, CYA_0171, CYA_0172, CYA_0169, CYA_0170, CYA_0300, MetaCyc_GHFX_953_MONOMER, MetaCyc_GHFX_2475_MONOMER

Subsystem: Folate biosynthesis